One subsystem of EctoFastaAA_SEED_model (natJimenez/eukaryo_methods), a genome-scale metabolic model of an organism or community that the file does not name: 3 reactions and 4 genes.
The model file names no subsystems; reactions are grouped by the subsystem or pathway that their identifiers have in BiGG, VMH, KEGG or MetaCyc, so a group may be only a fragment of its pathway.

1. IscS, EC 2.8.1.7
   L-Cysteine + -Cys- <=> L-Alanine + 3-disulfanylalanine residue  (cytosol_0)
   Genes: CBJ26084.1 or CBN75938.1 or CBN75233.1

2. IscS, EC 2.8.1.7
   L-Cysteine + -Cys- <=> L-Alanine + 3-disulfanylalanine residue  (stroma_0)
   Genes: CBJ27325.1

3. IscS, EC 2.8.1.7
   L-Cysteine + -Cys- <=> L-Alanine + 3-disulfanylalanine residue  (mitochondria_0)
   Genes: CBJ26084.1 or CBN75938.1 or CBN75233.1

Genes: CBJ26084.1, CBN75938.1, CBN75233.1, CBJ27325.1

Subsystem: molybdenum cofactor biosynthesis